AGORA 1.03 Lysinibacillus sphaericus C3-41: Transport, extracellular (part 1 of 2)
Organism: Lysinibacillus sphaericus C3-41
182 reactions and 173 genes.

1. 1,2 diacylglycerol transport (extracellular to cytoplasm, n-C18:0)
   1,2-Diacyl-sn-glycerol (dioctadecanoyl, n-C18:0) [extracellular space] => 1,2-Diacyl-sn-glycerol (dioctadecanoyl, n-C18:0) [cytosol]

2. 1,5-Diaminopentane (cadaverine) export
   1,5-Diaminopentane [cytosol] => 1,5-Diaminopentane [extracellular space]

3. meso-2,6-Diaminoheptanedioate transport via proton symport, reversible
   meso-2,6-Diaminoheptanedioate [extracellular space] + proton [extracellular space] <=> meso-2,6-Diaminoheptanedioate [cytosol] + proton [cytosol]

4. 3-Hydroxyphenylacetate transport in via proton symport reversible
   3-Hydroxyphenylacetate [extracellular space] + proton [extracellular space] <=> 3-Hydroxyphenylacetate [cytosol] + proton [cytosol]

5. (3,4-dihydroxyphenyl)acetate transport in via proton symport reversible
   (3,4-dihydroxyphenyl)acetate [extracellular space] + proton [extracellular space] <=> (3,4-dihydroxyphenyl)acetate [cytosol] + proton [cytosol]

6. 3-Methyl-2-oxopentanoate transport via proton symport reversible
   3-methyl-2-oxopentanoate [extracellular space] + proton [extracellular space] <=> 3-methyl-2-oxopentanoate [cytosol] + proton [cytosol]

7. 4-aminobenzoic acid transport via proton symport
   4-Aminobenzoate [extracellular space] + proton [extracellular space] => 4-Aminobenzoate [cytosol] + proton [cytosol]

8. 4-Hydroxybenzoate transport via proton symport
   4-hydroxybenzoate [extracellular space] + proton [extracellular space] <=> 4-hydroxybenzoate [cytosol] + proton [cytosol]

9. Transport of 4-Aminobutyrate  via Proton Symport, Reversible
   4-Aminobutanoate [extracellular space] + proton [extracellular space] <=> 4-Aminobutanoate [cytosol] + proton [cytosol]
   Genes: g.1506.peg.646

10. Acetaldehyde Reversible Transport
   acetaldehyde [extracellular space] <=> acetaldehyde [cytosol]

11. N-Acetyl-D-glucosamine transport via PEP:Pyr PTS
   N-acetyl-D-glucosamine [extracellular space] + Phosphoenolpyruvate [cytosol] => N-acetyl-D-glucosamine 6-phosphate(2-) [cytosol] + pyruvate [cytosol]
   Genes: g.1506.peg.1148 and g.1506.peg.1148 and unknown gene and (g.1506.peg.1994 or g.1506.peg.1900)

12. Transport of Pyruvate Reversible via Proton Symport
   proton [extracellular space] + pyruvate [extracellular space] <=> proton [cytosol] + pyruvate [cytosol]

13. acetate transporter
   acetate [extracellular space] <=> acetate [cytosol]

14. Adenosine Transport Cnt3
   Adenosine [extracellular space] + proton [extracellular space] <=> Adenosine [cytosol] + proton [cytosol]
   Genes: g.1506.peg.3839 or g.1506.peg.3339

15. Adenosylcobalamin transport via ABC system
   Adenosylcobalamin [extracellular space] + ATP [cytosol] + Water [cytosol] => Adenosylcobalamin [cytosol] + ADP [cytosol] + proton [cytosol] + hydrogenphosphate [cytosol]
   Genes: (g.1506.peg.862 or g.1506.peg.2384 or g.1506.peg.2412) and (g.1506.peg.654 or g.1506.peg.2929 or g.1506.peg.3722 or g.1506.peg.2480 or g.1506.peg.3640) and (g.1506.peg.680 or g.1506.peg.2849 or g.1506.peg.2692)

16. L-alanyl-L-aspartate transport via ABC system
   L-alanyl-L-aspartate [extracellular space] + ATP [cytosol] + Water [cytosol] => ADP [cytosol] + L-alanyl-L-aspartate [cytosol] + proton [cytosol] + hydrogenphosphate [cytosol]
   Genes: (g.1506.peg.412 or g.1506.peg.3375 or g.1506.peg.1155 or g.1506.peg.2770 or g.1506.peg.1871 or g.1506.peg.3454 or g.1506.peg.626 or g.1506.peg.4394 or g.1506.peg.1300) or (g.1506.peg.1562 or g.1506.peg.133 or g.1506.peg.1811 or g.1506.peg.422 or g.1506.peg.2901) or (g.1506.peg.4072 or g.1506.peg.181 or g.1506.peg.325 or g.1506.peg.1529 or g.1506.peg.1597 or g.1506.peg.1720 or g.1506.peg.1993 or g.1506.peg.2641 or g.1506.peg.3516 or g.1506.peg.3393) or (g.1506.peg.1305 or g.1506.peg.4498 or g.1506.peg.1073 or g.1506.peg.3531) or (g.1506.peg.571 or g.1506.peg.290 or g.1506.peg.1467 or g.1506.peg.3154 or g.1506.peg.2139)

17. L-alanyl-L-glutamine transport via ABC system
   L-alanyl-L-glutamine [extracellular space] + ATP [cytosol] + Water [cytosol] => ADP [cytosol] + L-alanyl-L-glutamine [cytosol] + proton [cytosol] + hydrogenphosphate [cytosol]
   Genes: (g.1506.peg.1300 or g.1506.peg.4394 or g.1506.peg.1871 or g.1506.peg.3454 or g.1506.peg.626 or g.1506.peg.1155 or g.1506.peg.2770 or g.1506.peg.3375 or g.1506.peg.412) or (g.1506.peg.422 or g.1506.peg.1811 or g.1506.peg.133 or g.1506.peg.1562 or g.1506.peg.2901) or (g.1506.peg.1597 or g.1506.peg.1993 or g.1506.peg.1720 or g.1506.peg.2641 or g.1506.peg.3516 or g.1506.peg.3393 or g.1506.peg.4072 or g.1506.peg.181 or g.1506.peg.325 or g.1506.peg.1529) or (g.1506.peg.3531 or g.1506.peg.4498 or g.1506.peg.1073 or g.1506.peg.1305) or (g.1506.peg.290 or g.1506.peg.571 or g.1506.peg.1467 or g.1506.peg.3154 or g.1506.peg.2139)

18. L-alanyl-L-glutamate transport via ABC system
   L-alanyl-L-glutamate [extracellular space] + ATP [cytosol] + Water [cytosol] => ADP [cytosol] + L-alanyl-L-glutamate [cytosol] + proton [cytosol] + hydrogenphosphate [cytosol]
   Genes: (g.1506.peg.4394 or g.1506.peg.1300 or g.1506.peg.1871 or g.1506.peg.3454 or g.1506.peg.626 or g.1506.peg.2770 or g.1506.peg.1155 or g.1506.peg.3375 or g.1506.peg.412) or (g.1506.peg.2901 or g.1506.peg.422 or g.1506.peg.133 or g.1506.peg.1811 or g.1506.peg.1562) or (g.1506.peg.3393 or g.1506.peg.2641 or g.1506.peg.3516 or g.1506.peg.1993 or g.1506.peg.1720 or g.1506.peg.1597 or g.1506.peg.1529 or g.1506.peg.325 or g.1506.peg.181 or g.1506.peg.4072) or (g.1506.peg.1305 or g.1506.peg.4498 or g.1506.peg.1073 or g.1506.peg.3531) or (g.1506.peg.1467 or g.1506.peg.2139 or g.1506.peg.3154 or g.1506.peg.290 or g.1506.peg.571)

19. L-alanylglycine transport via ABC system
   L-alanylglycine [extracellular space] + ATP [cytosol] + Water [cytosol] => ADP [cytosol] + L-alanylglycine [cytosol] + proton [cytosol] + hydrogenphosphate [cytosol]
   Genes: (g.1506.peg.1300 or g.1506.peg.4394 or g.1506.peg.3454 or g.1506.peg.1871 or g.1506.peg.626 or g.1506.peg.3375 or g.1506.peg.1155 or g.1506.peg.2770 or g.1506.peg.412) or (g.1506.peg.2901 or g.1506.peg.422 or g.1506.peg.1811 or g.1506.peg.133 or g.1506.peg.1562) or (g.1506.peg.325 or g.1506.peg.1529 or g.1506.peg.181 or g.1506.peg.4072 or g.1506.peg.3393 or g.1506.peg.2641 or g.1506.peg.3516 or g.1506.peg.1720 or g.1506.peg.1993 or g.1506.peg.1597) or (g.1506.peg.1305 or g.1506.peg.3531 or g.1506.peg.1073 or g.1506.peg.4498) or (g.1506.peg.2139 or g.1506.peg.3154 or g.1506.peg.1467 or g.1506.peg.290 or g.1506.peg.571)

20. L-alanyl-L-histidine transport via ABC system
   L-alanyl-L-histidine [extracellular space] + ATP [cytosol] + Water [cytosol] => ADP [cytosol] + L-alanyl-L-histidine [cytosol] + proton [cytosol] + hydrogenphosphate [cytosol]
   Genes: (g.1506.peg.412 or g.1506.peg.3375 or g.1506.peg.2770 or g.1506.peg.1155 or g.1506.peg.626 or g.1506.peg.1871 or g.1506.peg.3454 or g.1506.peg.1300 or g.1506.peg.4394) or (g.1506.peg.422 or g.1506.peg.1811 or g.1506.peg.133 or g.1506.peg.1562 or g.1506.peg.2901) or (g.1506.peg.1597 or g.1506.peg.3393 or g.1506.peg.1720 or g.1506.peg.1993 or g.1506.peg.3516 or g.1506.peg.2641 or g.1506.peg.4072 or g.1506.peg.1529 or g.1506.peg.325 or g.1506.peg.181) or (g.1506.peg.3531 or g.1506.peg.1073 or g.1506.peg.4498 or g.1506.peg.1305) or (g.1506.peg.290 or g.1506.peg.571 or g.1506.peg.2139 or g.1506.peg.3154 or g.1506.peg.1467)

21. L-alanyl-L-leucine transport via ABC system
   L-alanyl-L-leucine [extracellular space] + ATP [cytosol] + Water [cytosol] => ADP [cytosol] + L-alanyl-L-leucine [cytosol] + proton [cytosol] + hydrogenphosphate [cytosol]
   Genes: (g.1506.peg.3454 or g.1506.peg.1871 or g.1506.peg.626 or g.1506.peg.1300 or g.1506.peg.4394 or g.1506.peg.412 or g.1506.peg.1155 or g.1506.peg.2770 or g.1506.peg.3375) or (g.1506.peg.2901 or g.1506.peg.1562 or g.1506.peg.1811 or g.1506.peg.133 or g.1506.peg.422) or (g.1506.peg.4072 or g.1506.peg.181 or g.1506.peg.1529 or g.1506.peg.325 or g.1506.peg.1597 or g.1506.peg.1720 or g.1506.peg.1993 or g.1506.peg.2641 or g.1506.peg.3516 or g.1506.peg.3393) or (g.1506.peg.1305 or g.1506.peg.4498 or g.1506.peg.1073 or g.1506.peg.3531) or (g.1506.peg.1467 or g.1506.peg.2139 or g.1506.peg.3154 or g.1506.peg.571 or g.1506.peg.290)

22. L-alanyl-L-threonine transport via ABC system
   L-alanyl-L-threonine [extracellular space] + ATP [cytosol] + Water [cytosol] => ADP [cytosol] + L-alanyl-L-threonine [cytosol] + proton [cytosol] + hydrogenphosphate [cytosol]
   Genes: (g.1506.peg.412 or g.1506.peg.3375 or g.1506.peg.1155 or g.1506.peg.2770 or g.1506.peg.3454 or g.1506.peg.1871 or g.1506.peg.626 or g.1506.peg.4394 or g.1506.peg.1300) or (g.1506.peg.1562 or g.1506.peg.1811 or g.1506.peg.133 or g.1506.peg.422 or g.1506.peg.2901) or (g.1506.peg.4072 or g.1506.peg.181 or g.1506.peg.1529 or g.1506.peg.325 or g.1506.peg.1597 or g.1506.peg.3516 or g.1506.peg.2641 or g.1506.peg.1993 or g.1506.peg.1720 or g.1506.peg.3393) or (g.1506.peg.1305 or g.1506.peg.1073 or g.1506.peg.4498 or g.1506.peg.3531) or (g.1506.peg.571 or g.1506.peg.290 or g.1506.peg.1467 or g.1506.peg.2139 or g.1506.peg.3154)

23. L-Alanine Reversible Transport via Proton Symport
   L-alanine [extracellular space] + proton [extracellular space] <=> L-alanine [cytosol] + proton [cytosol]

24. Alanine-Sodium symporter
   L-alanine [extracellular space] + Sodium [extracellular space] <=> L-alanine [cytosol] + Sodium [cytosol]
   Genes: g.1506.peg.3231 or g.1506.peg.3117 or g.1506.peg.1328 or g.1506.peg.1162

25. Allatoin transport in via proton symport
   Allantoin [extracellular space] + proton [extracellular space] <=> Allantoin [cytosol] + proton [cytosol]
   Genes: g.1506.peg.1599 or g.1506.peg.1658 or g.1506.peg.1085

26. AMP transport in via proton symport, irreversible
   AMP [extracellular space] + proton [extracellular space] => AMP [cytosol] + proton [cytosol]

27. arbutin transport via PEP:Pyr PTS
   Arbutin [extracellular space] + Phosphoenolpyruvate [cytosol] => Arbutin 6-phosphate [cytosol] + pyruvate [cytosol]
   Genes: unknown genes and (g.1506.peg.1994 or g.1506.peg.1900) and g.1506.peg.3845 and unknown gene

28. L-arabinose transport via ABC system, EC 3.6.3.17
   L-arabinose [extracellular space] + ATP [cytosol] + Water [cytosol] => ADP [cytosol] + L-arabinose [cytosol] + proton [cytosol] + hydrogenphosphate [cytosol]
   Genes: g.1506.peg.650

29. L arginine transport in via proton symport
   L-argininium(1+) [extracellular space] + proton [extracellular space] => L-argininium(1+) [cytosol] + proton [cytosol]
   Genes: g.1506.peg.3 or g.1506.peg.1788

30. Y+Lat2 Utilized Transport
   L-argininium(1+) [extracellular space] + Ornithine [cytosol] <=> L-argininium(1+) [cytosol] + Ornithine [extracellular space]
   Genes: g.1506.peg.3905 or g.1506.peg.183

31. arsenobetaine transport in via ABC system
   Arsenobetaine [extracellular space] + ATP [cytosol] + Water [cytosol] => ADP [cytosol] + Arsenobetaine [cytosol] + proton [cytosol] + hydrogenphosphate [cytosol]
   Genes: g.1506.peg.409 and (g.1506.peg.521 or g.1506.peg.673) and (g.1506.peg.992 or g.1506.peg.1823)

32. arsenobetaine transport in via proton symport
   Arsenobetaine [extracellular space] + proton [extracellular space] <=> Arsenobetaine [cytosol] + proton [cytosol]
   Genes: g.1506.peg.3821

33. L-asparagine reversible transport via proton symport
   L-asparagine [extracellular space] + proton [extracellular space] <=> L-asparagine [cytosol] + proton [cytosol]

34. arsenite transport via diffusion
   arsenite [extracellular space] <=> arsenite [cytosol]
   Genes: g.1506.peg.3399 or g.1506.peg.3916

35. Arsenate transport via permease
   arsenate [extracellular space] <=> arsenate [cytosol]
   Genes: g.1506.peg.3399 or g.1506.peg.3916

36. Transport of (R)-3-hydroxybutanoate [extraorganism-cytosol](passive)
   (R)-3-hydroxybutyrate [extracellular space] <=> (R)-3-hydroxybutyrate [cytosol]
   Genes: g.1506.peg.158

37. Biotin transport via ABC system
   ATP [cytosol] + Biotin [extracellular space] + Water [cytosol] => ADP [cytosol] + Biotin [cytosol] + proton [cytosol] + hydrogenphosphate [cytosol]
   Genes: g.1506.peg.2294 or g.1506.peg.2543 or g.1506.peg.2623 or g.1506.peg.1223

38. Calcium transport via proton antiport, irreversible
   calcium(2+) [extracellular space] + proton [cytosol] => calcium(2+) [cytosol] + proton [extracellular space]
   Genes: unknown gene

39. Cob(1)alamin transport via ABC system, EC 3.6.3.33
   ATP [cytosol] + Cob(I)alamin [extracellular space] + Water [cytosol] => ADP [cytosol] + Cob(I)alamin [cytosol] + proton [cytosol] + hydrogenphosphate [cytosol]
   Genes: (g.1506.peg.2692 or g.1506.peg.2849 or g.1506.peg.680) and (g.1506.peg.3640 or g.1506.peg.3722 or g.1506.peg.2480 or g.1506.peg.654 or g.1506.peg.2929) and (g.1506.peg.2384 or g.1506.peg.2412 or g.1506.peg.862) and unknown gene

40. Cob(II)alamin transport via ABC system
   ATP [cytosol] + Cob(II)alamin [extracellular space] + Water [cytosol] => ADP [cytosol] + Cob(II)alamin [cytosol] + proton [cytosol] + hydrogenphosphate [cytosol]
   Genes: (g.1506.peg.680 or g.1506.peg.2849 or g.1506.peg.2692) and (g.1506.peg.654 or g.1506.peg.2929 or g.1506.peg.3640 or g.1506.peg.2480 or g.1506.peg.3722) and (g.1506.peg.862 or g.1506.peg.2384 or g.1506.peg.2412)

41. cadmium transport out via ABC system, EC 3.6.3.3, 3.6.3.46
   ATP [cytosol] + Cadmium [cytosol] + Water [cytosol] => ADP [cytosol] + Cadmium [extracellular space] + proton [cytosol] + hydrogenphosphate [cytosol]
   Genes: g.1506.peg.3286 or g.1506.peg.1488 or g.1506.peg.3859

42. cadmium transport out via antiport, reversible
   Cadmium [cytosol] + proton [extracellular space] + potassium [extracellular space] <=> Cadmium [extracellular space] + proton [cytosol] + potassium [cytosol]
   Genes: g.1506.peg.123

43. potassium transport via uniport reversible (facilitated diffusion)
   potassium [extracellular space] <=> potassium [cytosol]
   Genes: g.1506.peg.4074

44. potassium proton antiporter irreversible
   proton [extracellular space] + potassium [cytosol] => proton [cytosol] + potassium [extracellular space]
   Genes: g.1506.peg.3532 or g.1506.peg.496 or (g.1506.peg.3140 or g.1506.peg.711)

45. H+/K+ Gastric/Non-Gastric P-ATPase And ABC ATPase, EC 3.6.3.10, 3.6.3.12
   ATP [cytosol] + Water [cytosol] + potassium [extracellular space] => ADP [cytosol] + proton [extracellular space] + potassium [cytosol] + hydrogenphosphate [cytosol]
   Genes: g.1506.peg.3802 or g.1506.peg.3095 or g.1506.peg.3940

46. Zinc transport out via antiport
   proton [extracellular space] + potassium [extracellular space] + Zinc [cytosol] <=> proton [cytosol] + potassium [cytosol] + Zinc [extracellular space]
   Genes: g.1506.peg.123

47. zinc transport via ABC system, EC 3.6.3.5
   ATP [cytosol] + Water [cytosol] + Zinc [extracellular space] => ADP [cytosol] + proton [cytosol] + hydrogenphosphate [cytosol] + Zinc [cytosol]
   Genes: g.1506.peg.3048 and g.1506.peg.3608 and g.1506.peg.3255

48. cellobiose transport via PEPPyr PTS
   cellobiose [extracellular space] + Phosphoenolpyruvate [cytosol] => 6-Phospho-beta-D-glucosyl-(1,4)-D-glucose [cytosol] + pyruvate [cytosol]
   Genes: (g.1506.peg.3200 and g.1506.peg.3845) or g.1506.peg.3366

49. L-cysteinylglycine transport via ABC system
   ATP [cytosol] + L-cysteinylglycine [extracellular space] + Water [cytosol] => ADP [cytosol] + L-cysteinylglycine [cytosol] + proton [cytosol] + hydrogenphosphate [cytosol]
   Genes: (g.1506.peg.412 or g.1506.peg.1155 or g.1506.peg.2770 or g.1506.peg.3375 or g.1506.peg.626 or g.1506.peg.1871 or g.1506.peg.3454 or g.1506.peg.4394 or g.1506.peg.1300) or (g.1506.peg.2901 or g.1506.peg.133 or g.1506.peg.1811 or g.1506.peg.1562 or g.1506.peg.422) or (g.1506.peg.3393 or g.1506.peg.1720 or g.1506.peg.1993 or g.1506.peg.2641 or g.1506.peg.3516 or g.1506.peg.1597 or g.1506.peg.325 or g.1506.peg.1529 or g.1506.peg.181 or g.1506.peg.4072) or (g.1506.peg.1305 or g.1506.peg.3531 or g.1506.peg.4498 or g.1506.peg.1073) or (g.1506.peg.290 or g.1506.peg.571 or g.1506.peg.2139 or g.1506.peg.3154 or g.1506.peg.1467)

50. CO2 Transporter via Diffusion
   carbon dioxide [extracellular space] <=> carbon dioxide [cytosol]
   Genes: unknown gene

51. cytosine transport in via proton symport
   cytosine [extracellular space] + proton [extracellular space] => cytosine [cytosol] + proton [cytosol]
   Genes: g.1506.peg.1085 or g.1506.peg.1658 or g.1506.peg.1599

52. Crotono-betaine ABC transport
   ATP [cytosol] + crotonobetaine [extracellular space] + Water [cytosol] => ADP [cytosol] + crotonobetaine [cytosol] + proton [cytosol] + hydrogenphosphate [cytosol]
   Genes: g.1506.peg.409 and (g.1506.peg.673 or g.1506.peg.521) and (g.1506.peg.1823 or g.1506.peg.992)

53. L-cysteine reversible transport via proton symport
   L-cysteine [extracellular space] + proton [extracellular space] <=> L-cysteine [cytosol] + proton [cytosol]

54. Cytidine Transport in via Proton Symport, Reversible
   Cytidine [extracellular space] + proton [extracellular space] <=> Cytidine [cytosol] + proton [cytosol]
   Genes: g.1506.peg.3339 or g.1506.peg.3839

55. deoxyadenosine transport in via proton symport reversible
   2-deoxyadenosine [extracellular space] + proton [extracellular space] <=> 2-deoxyadenosine [cytosol] + proton [cytosol]
   Genes: (g.1506.peg.3839 or g.1506.peg.3339) and unknown gene

56. D-Alanine Transport via Proton Symport
   D-alanine [extracellular space] + proton [extracellular space] <=> D-alanine [cytosol] + proton [cytosol]
   Genes: g.1506.peg.2338 or (g.1506.peg.2338 and unknown gene)

57. deoxycytidine transport in via proton symport reversible
   Deoxycytidine [extracellular space] + proton [extracellular space] <=> Deoxycytidine [cytosol] + proton [cytosol]
   Genes: g.1506.peg.3839 or g.1506.peg.3339

58. deoxyguanosine transport in via proton symport
   Deoxyguanosine [extracellular space] + proton [extracellular space] => Deoxyguanosine [cytosol] + proton [cytosol]
   Genes: g.1506.peg.3339 or g.1506.peg.3839

59. deoxyinosine transport in via proton symport
   Deoxyinosine [extracellular space] + proton [extracellular space] => Deoxyinosine [cytosol] + proton [cytosol]
   Genes: g.1506.peg.3839 or g.1506.peg.3339

60. d_Serine transport via proton symport
   proton [extracellular space] + D-serine [extracellular space] <=> proton [cytosol] + D-serine [cytosol]
   Genes: g.1506.peg.2338

61. deoxyuridine transport in via proton symport
   Deoxyuridine [extracellular space] + proton [extracellular space] => Deoxyuridine [cytosol] + proton [cytosol]
   Genes: g.1506.peg.3839 or g.1506.peg.3339

62. Ethanolamine transport in via proton symport
   etha [extracellular space] + proton [extracellular space] => Ethanolamine [cytosol] + proton [cytosol]
   Genes: g.1506.peg.1879

63. Ethanol Reversible Transport
   ethanol [extracellular space] <=> ethanol [cytosol]

64. iron (II) transport via ABC system
   ATP [cytosol] + Fe2+ [extracellular space] + Water [cytosol] => ADP [cytosol] + Fe2+ [cytosol] + proton [cytosol] + hydrogenphosphate [cytosol]

65. Fe2 NAD oxidoreductase
   2 Fe2+ + proton + Nicotinamide adenine dinucleotide <=> 2 Fe3+ + Nicotinamide adenine dinucleotide - reduced  (cytosol)
   Genes: g.1506.peg.1887

66. iron (III) transport via ABC system, EC 3.6.3.30
   ATP [cytosol] + Fe3+ [extracellular space] + Water [cytosol] => ADP [cytosol] + Fe3+ [cytosol] + proton [cytosol] + hydrogenphosphate [cytosol]
   Genes: unknown gene

67. iron III transport
   Fe3+ [extracellular space] => Fe3+ [cytosol]
   Genes: g.1506.peg.1295 and g.1506.peg.1151

68. Ferrichrome transport via ABC module
   ATP [cytosol] + Ferrichrome [extracellular space] + Water [cytosol] => ADP [cytosol] + Ferrichrome [cytosol] + proton [cytosol] + hydrogenphosphate [cytosol]
   Genes: unknown genes and g.1506.peg.411 and unknown gene

69. iron (III) dicitrate transport via ABC system
   ATP [cytosol] + 2 Citrate [extracellular space] + Fe3+ [extracellular space] + Water [cytosol] => ADP [cytosol] + 2 Citrate [cytosol] + Fe3+ [cytosol] + proton [cytosol] + hydrogenphosphate [cytosol]
   Genes: g.1506.peg.1644

70. D-fructose transport via PEP:Pyr PTS
   D-Fructose [extracellular space] + Phosphoenolpyruvate [cytosol] => D-Fructose 1-phosphate [cytosol] + pyruvate [cytosol]
   Genes: unknown genes and (g.1506.peg.1994 or g.1506.peg.1900) and unknown gene

71. Galactitol transport via PEP:Pyr PTS
   galactitol [extracellular space] + Phosphoenolpyruvate [cytosol] => Galactitol 1-phosphate [cytosol] + pyruvate [cytosol]
   Genes: unknown genes and (g.1506.peg.1994 or g.1506.peg.1900) and unknown genes

72. D-glucosamine transport via PEP:Pyr PTS
   D-Glucosamine [extracellular space] + Phosphoenolpyruvate [cytosol] => D-Glucosamine 6-phosphate [cytosol] + pyruvate [cytosol]
   Genes: unknown gene and (g.1506.peg.1900 or g.1506.peg.1994)

73. gbbtn[c] ABC transport
   ATP [cytosol] + gamma-butyrobetaine [extracellular space] + Water [cytosol] => ADP [cytosol] + gamma-butyrobetaine [cytosol] + proton [cytosol] + hydrogenphosphate [cytosol]
   Genes: (g.1506.peg.521 or g.1506.peg.673) and (g.1506.peg.992 or g.1506.peg.1823) and g.1506.peg.409

74. Glycoaldehydye reversible transport
   glycolaldehyde [extracellular space] <=> glycolaldehyde [cytosol]

75. D-gluconate transport via proton symport, reversible
   D-gluconate [extracellular space] + proton [extracellular space] <=> D-gluconate [cytosol] + proton [cytosol]
   Genes: g.1506.peg.4558

76. D-glucose transport via ABC system, EC 3.6.3.17
   ATP [cytosol] + D-glucose [extracellular space] + Water [cytosol] => ADP [cytosol] + D-glucose [cytosol] + proton [cytosol] + hydrogenphosphate [cytosol]
   Genes: g.1506.peg.650

77. D-glucose transport via PEP:Pyr PTS
   D-glucose [extracellular space] + Phosphoenolpyruvate [cytosol] => D-Glucose 6-phosphate [cytosol] + pyruvate [cytosol]
   Genes: unknown genes and (g.1506.peg.1900 or g.1506.peg.1994) and unknown genes

78. L-glutamine transport via ABC system, EC 3.6.3.21
   ATP [cytosol] + L-glutamine [extracellular space] + Water [cytosol] => ADP [cytosol] + L-glutamine [cytosol] + proton [cytosol] + hydrogenphosphate [cytosol]
   Genes: g.1506.peg.4706 and unknown genes

79. L-glutamine reversible transport via proton symport
   L-glutamine [extracellular space] + proton [extracellular space] <=> L-glutamine [cytosol] + proton [cytosol]

80. L-glutamate transport via proton symport, reversible
   L-glutamate(1-) [extracellular space] + proton [extracellular space] <=> L-glutamate(1-) [cytosol] + proton [cytosol]
   Genes: g.1506.peg.1630 or g.1506.peg.1907

81. Glycyl-L-asparagine transport via ABC system
   ATP [cytosol] + Glycyl-L-asparagine [extracellular space] + Water [cytosol] => ADP [cytosol] + Glycyl-L-asparagine [cytosol] + proton [cytosol] + hydrogenphosphate [cytosol]
   Genes: (g.1506.peg.3375 or g.1506.peg.2770 or g.1506.peg.1155 or g.1506.peg.412 or g.1506.peg.4394 or g.1506.peg.1300 or g.1506.peg.3454 or g.1506.peg.1871 or g.1506.peg.626) or (g.1506.peg.2901 or g.1506.peg.1562 or g.1506.peg.1811 or g.1506.peg.133 or g.1506.peg.422) or (g.1506.peg.1529 or g.1506.peg.325 or g.1506.peg.181 or g.1506.peg.4072 or g.1506.peg.3393 or g.1506.peg.1993 or g.1506.peg.1720 or g.1506.peg.2641 or g.1506.peg.3516 or g.1506.peg.1597) or (g.1506.peg.1073 or g.1506.peg.4498 or g.1506.peg.3531 or g.1506.peg.1305) or (g.1506.peg.2139 or g.1506.peg.3154 or g.1506.peg.1467 or g.1506.peg.290 or g.1506.peg.571)

82. Glycyl-L-aspartate transport via ABC system
   ATP [cytosol] + Glycyl-L-aspartate [extracellular space] + Water [cytosol] => ADP [cytosol] + Glycyl-L-aspartate [cytosol] + proton [cytosol] + hydrogenphosphate [cytosol]
   Genes: (g.1506.peg.3454 or g.1506.peg.1871 or g.1506.peg.626 or g.1506.peg.4394 or g.1506.peg.1300 or g.1506.peg.412 or g.1506.peg.1155 or g.1506.peg.2770 or g.1506.peg.3375) or (g.1506.peg.2901 or g.1506.peg.422 or g.1506.peg.1811 or g.1506.peg.133 or g.1506.peg.1562) or (g.1506.peg.325 or g.1506.peg.1529 or g.1506.peg.181 or g.1506.peg.4072 or g.1506.peg.3393 or g.1506.peg.2641 or g.1506.peg.3516 or g.1506.peg.1720 or g.1506.peg.1993 or g.1506.peg.1597) or (g.1506.peg.4498 or g.1506.peg.1073 or g.1506.peg.3531 or g.1506.peg.1305) or (g.1506.peg.571 or g.1506.peg.290 or g.1506.peg.1467 or g.1506.peg.2139 or g.1506.peg.3154)

83. Glycine betaine transport via ABC system
   ATP [cytosol] + glycine betaine [extracellular space] + Water [cytosol] => ADP [cytosol] + glycine betaine [cytosol] + proton [cytosol] + hydrogenphosphate [cytosol]
   Genes: ((g.1506.peg.1823 or g.1506.peg.992) and (g.1506.peg.673 or g.1506.peg.521) and g.1506.peg.409) or (g.1506.peg.1823 or g.1506.peg.992)

84. Glycine betaine transport via proton symport, reversible
   glycine betaine [extracellular space] + proton [extracellular space] <=> glycine betaine [cytosol] + proton [cytosol]
   Genes: g.1506.peg.3821

85. glycolate transport via proton symport, reversible
   glycolate [extracellular space] + proton [extracellular space] <=> glycolate [cytosol] + proton [cytosol]

86. Gly-Cys ABC transporter
   ATP [cytosol] + Gly-Cys [extracellular space] + Water [cytosol] => ADP [cytosol] + Gly-Cys [cytosol] + proton [cytosol] + hydrogenphosphate [cytosol]
   Genes: (g.1506.peg.412 or g.1506.peg.3375 or g.1506.peg.1155 or g.1506.peg.2770 or g.1506.peg.3454 or g.1506.peg.1871 or g.1506.peg.626 or g.1506.peg.4394 or g.1506.peg.1300) or (g.1506.peg.422 or g.1506.peg.133 or g.1506.peg.1811 or g.1506.peg.1562 or g.1506.peg.2901) or (g.1506.peg.181 or g.1506.peg.325 or g.1506.peg.1529 or g.1506.peg.4072 or g.1506.peg.2641 or g.1506.peg.3516 or g.1506.peg.1993 or g.1506.peg.1720 or g.1506.peg.3393 or g.1506.peg.1597) or (g.1506.peg.3531 or g.1506.peg.1073 or g.1506.peg.4498 or g.1506.peg.1305) or (g.1506.peg.2139 or g.1506.peg.3154 or g.1506.peg.1467 or g.1506.peg.571 or g.1506.peg.290)